Reactions with no subsystem in Corynebacterium pseudotuberculosis 258
Subsystem of Path2Models BMID000000142636, a genome-scale metabolic model of Corynebacterium pseudotuberculosis 258. It holds 15 reactions and 23 genes.

1. succinate:acceptor oxidoreductase (MNXR56677_i), EC 1.3.99.1
   AH2 + fumarate(2-) ⇌ succinate(2-) + an oxidized electron acceptor  (intracellular)
   Genes: Cp258_0246 or Cp258_0247 or Cp258_0248
   KEGG R00412

2. O3-acetyl-L-serine:thiosulfate 2-amino-2-carboxyethyltransferase (reducing, L-cysteine-forming) (MNXR15807_i), EC 2.5.1.47, 2.5.1.49, 4.2.99.8
   H(+) + thioredoxin + trioxidosulfanidosulfate(1-) + O-acetyl-L-serine zwitterion ⇌ thioredoxin disulfide + acetate + L-cysteine zwitterion + HSO(3)(-)  (intracellular)
   Genes: Cp258_1715 or Cp258_0465
   KEGG R04859

3. citrate oxaloacetate-lyase (forming acetate from the pro-S carboxymethyl group of citrate) (MNXR1171_i), EC 4.1.3.6
   citrate ⇌ acetate + oxaloacetate  (intracellular)
   Genes: Cp258_0656 or Cp258_1175 or Cp258_0610
   KEGG R00362

4. 2-Acetolactate pyruvate-lyase (carboxylating) (MNXR56370_i), EC 2.2.1.6
   pyruvate + 2-Hydroxyethyl-ThPP ⇌ H(+) + 2-acetyllactate + Thiamine diphosphate  (intracellular)
   Genes: Cp258_0896 or Cp258_0897
   KEGG R03050, R04672

5. methanol:hydrogen-peroxide oxidoreductase (MNXR4427_i), EC 1.11.1.21, 1.11.1.6, 1.11.1.7
   2 H2O + formaldehyde ⇌ methanol + hydrogen peroxide  (intracellular)
   Genes: Cp258_0185
   KEGG R00602

6. citrate hydroxymutase (MNXR30608_i), EC 4.2.1.3
   isocitrate(3-) ⇌ citrate  (intracellular)
   Genes: Cp258_1093
   KEGG R01324

7. 2-oxoglutarate:[dihydrolipoyllysine-residue succinyltransferase]-lipoyllysine 2-oxidoreductase (decarboxylating, acceptor-succinylating) (MNXR48458_i), EC 1.2.4.2
   2 H(+) + 2-oxoglutarate + Enzyme N6-(lipoyl)lysine ⇌ CO(2) + [Dihydrolipoyllysine-residue succinyltransferase] S-succinyldihydrolipoyllysine  (intracellular)
   Genes: Cp258_0244 or Cp258_0482 or Cp258_1461
   KEGG R01700

8. pyruvate:NAD+ 2-oxidoreductase (CoA-acetylating) (MNXR4132_i), EC 1.2.1.-, 1.2.1.51, 1.2.4.1, 1.8.1.4, 2.3.1.12
   CoA + pyruvate + NAD(+) ⇌ NADH(2-) + CO(2) + acetyl-CoA(4-)  (intracellular)
   Genes: Cp258_0244 or Cp258_0256 or Cp258_0482 or Cp258_1502
   KEGG R00209

9. Acetyl-CoA:carbon-dioxide ligase (ADP-forming) (MNXR48676_i), EC 6.4.1.2
   acetyl-CoA(4-) + Carboxybiotin-carboxyl-carrier protein ⇌ malonyl-CoA(5-) + Holo-[carboxylase]  (intracellular)
   Genes: Cp258_0612 or Cp258_0486
   KEGG R04386

10. biotin-carboxyl-carrier-protein:carbon-dioxide ligase (ADP-forming) (MNXR48675_i), EC 6.3.4.14
   ATP + bicarbonate + Holo-[carboxylase] ⇌ Carboxybiotin-carboxyl-carrier protein + ADP + phosphate  (intracellular)
   Genes: Cp258_0486 or Cp258_0612
   KEGG R04385

11. 2-Oxoglutarate dehydrogenase complex (MNXR595_i), EC 1.2.1.52, 1.2.4.2, 1.8.1.4, 2.3.1.61
   CoA + 2-oxoglutarate + NAD(+) ⇌ NADH(2-) + CO(2) + succinyl-CoA(5-)  (intracellular)
   Genes: Cp258_0244 or Cp258_0482 or Cp258_1461
   KEGG R08549

12. RXN-13158.c (MNXR5662_i), EC 1.1.1.85
   NAD(+) + (2R,3S)-3-isopropylmalate(2-) ⇌ NADH(2-) + CO(2) + 4-methyl-2-oxopentanoate  (intracellular)
   Genes: Cp258_0903
   KEGG R10052

13. L-Histidinol:NAD+ oxidoreductase (MNXR2968_i), EC 1.1.1.23
   3 H(+) + 2 NADH(2-) + L-histidine zwitterion ⇌ L-histidinol(1+) + H2O + 2 NAD(+)  (intracellular)
   Genes: Cp258_1383
   KEGG R01158

14. 3-isopropylmalate dehydratase (MNXR6217_i), EC 4.2.1.33
   (2S)-2-isopropylmalate(2-) ⇌ (2R,3S)-3-isopropylmalate(2-)  (intracellular)
   Genes: Cp258_0917 or Cp258_0918
   KEGG R10170

15. BIOMASS_REACTION
   glycine + L-tyrosine zwitterion + L-aspartate(1-) + L-lysinium(1+) + L-threonine zwitterion + L-isoleucine zwitterion + L-leucine zwitterion + L-valine zwitterion + L-argininium(1+) + L-asparagine zwitterion + glutamate(1-) + L-glutamine zwitterion + L-proline + L-histidine zwitterion + L-alanine zwitterion + L-serine + L-cysteine zwitterion + L-methionine zwitterion + L-phenylalanine + L-tryptophan zwitterion + AMP + GMP(3-) + CMP + UMP(2-) + dAMP + dGMP(2-) + dCMP(2-) + dTMP + glycogen + ATP → ADP + phosphate + biomass  (biomass)